Anthocyanin biosynthesis in Companilactobacillus mindensis
Subsystem of Lactobacillus mindensis DSM 14500 (Tjmoutinho/Lactobacillus), a genome-scale metabolic model of Companilactobacillus mindensis. It holds 6 reactions and 1 gene.
The model file names no subsystems; reactions are grouped by the subsystem or pathway that their identifiers have in BiGG, VMH, KEGG or MetaCyc, so a group may be only a fragment of its pathway.

1. hydroxycinnamoyl-CoA:anthocyanidin 3,5-diglucoside 5-O-glucoside-6'''-O-hydroxycinnamoyltransferase, EC 2.3.1.153
   4-Coumaroyl-CoA + Pelargonin ⇌ CoA + Pelargonidin 3-O-beta-D-glucoside 5-O-(6-coumaroyl-beta-D-glucoside)  (cytosol)
   Genes: 1423770_._3_._peg_._1110

2. hydroxycinnamoyl-CoA:anthocyanidin 3,5-diglucoside 5-O-glucoside-6'''-O-hydroxycinnamoyltransferase, EC 2.3.1.153
   Caffeoyl-CoA + Cyanin ⇌ CoA + Cyanidin 3-glucoside 5-caffeoylglucoside  (cytosol)
   Genes: 1423770_._3_._peg_._1110

3. hydroxycinnamoyl-CoA:anthocyanidin 3,5-diglucoside 5-O-glucoside-6'''-O-hydroxycinnamoyltransferase, EC 2.3.1.153
   Caffeoyl-CoA + Delphin ⇌ CoA + Delphinidin 3-glucoside 5-caffoyl-glucoside  (cytosol)
   Genes: 1423770_._3_._peg_._1110

4. hydroxycinnamoyl-CoA:anthocyanidin 3,5-diglucoside 5-O-glucoside-6'''-O-hydroxycinnamoyltransferase, EC 2.3.1.153
   4-Coumaroyl-CoA + Delphin ⇌ CoA + Delphinidin 3-O-beta-D-glucoside 5-O-(6-coumaroyl-beta-D-glucoside)  (cytosol)
   Genes: 1423770_._3_._peg_._1110

5. hydroxycinnamoyl-CoA:anthocyanidin 3,5-diglucoside 5-O-glucoside-6'''-O-hydroxycinnamoyltransferase, EC 2.3.1.153
   Caffeoyl-CoA + Pelargonin ⇌ CoA + Pelargonidin 3-glucoside 5-caffeoylglucoside  (cytosol)
   Genes: 1423770_._3_._peg_._1110

6. hydroxycinnamoyl-CoA:anthocyanidin 3,5-diglucoside 5-O-glucoside-6'''-O-hydroxycinnamoyltransferase, EC 2.3.1.153
   4-Coumaroyl-CoA + Cyanin ⇌ CoA + Cyanidin 3-O-beta-D-glucoside 5-O-(6-coumaroyl-beta-D-glucoside)  (cytosol)
   Genes: 1423770_._3_._peg_._1110